504 (emmaatlls/git_repository_emma): 4 hydroxyphenylacetate catabolism
Organism: an organism or community that the file does not name
5 reactions and 1 gene.
The model file names no subsystems; reactions are grouped by the subsystem or pathway that their identifiers have in BiGG, VMH, KEGG or MetaCyc, so a group may be only a fragment of its pathway.

1. 4 hydroxyphenylacetate 3 monooxygenase nadh (HPA3MO), EC 1.14.14.9
   4-Hydroxyphenylacetate + H+ + NADH + O2 => 3-4-Dihydroxyphenylacetate + H2O + NAD+  (cytosol)
   MetaNetX MNXR95019

2. 3 4 dihydroxyphenylacetate 2 3 dioxygenase (DHPDO), EC 1.13.11.15
   3-4-Dihydroxyphenylacetate + O2 => 2-Hydroxy-5-carboxymethylmuconate-Semialdehyde + H+  (cytosol)
   Rhea 15633, 15634; KEGG R03303; MetaNetX MNXR94835

3. 4 carboxy 2 hydroxymuconate 6 semialdehyde dehydrogenase (CMCMSAD), EC 1.1.1.312, 1.2.1.60
   2-Hydroxy-5-carboxymethylmuconate-Semialdehyde + H2O + NAD+ => 5-Carboxymethyl-2-hydroxymuconate + 2 H+ + NADH  (cytosol)
   Rhea 15681, 15682; KEGG R04418; MetaNetX MNXR94997

4. 5 carboxymethyl 2 hydroxymuconate delta isomerase (CMHMI), EC 5.3.3.10
   5-Carboxymethyl-2-hydroxymuconate => 5-Carboxy-2-oxohept-3-enedioate  (cytosol)
   KEGG R04379; MetaNetX MNXR142618

5. 5 carboxy 2 oxohept 3 enedioate decarboxylation (OPTCCL)
   5-Carboxy-2-oxohept-3-enedioate + H+ => 2-Hydroxyhepta-2-4-dienedioate + CO2  (cytosol)
   Genes: BJFLDI_05667
   MetaNetX MNXR142617